Metabolic pathways - Candidatus Enterococcus palustris 7F3_DIV0205
KEGG pathway epal01100
Organism: Candidatus Enterococcus palustris 7F3_DIV0205
The steps and any description are KEGG's general ones. This genome's genes are matched to them by orthology.
Only part of this genome's gene assignments is listed here.
Class: Pathway map

## C10-C20 isoprenoid biosynthesis, bacteria (module M00364, partly present)
1. Dimethylallyl diphosphate + Isopentenyl diphosphate <=> Geranyl diphosphate. Dimethylallyl diphosphate + Isopentenyl diphosphate <=> Diphosphate + Geranyl diphosphate (R01658, EC 2.5.1.1). Catalysed by geranylgeranyl diphosphate synthase, type II: A5821_001578.
2. Geranyl diphosphate + Isopentenyl diphosphate <=> trans,trans-Farnesyl diphosphate. Geranyl diphosphate + Isopentenyl diphosphate <=> Diphosphate + trans,trans-Farnesyl diphosphate (R02003, EC 2.5.1.10). Catalysed by geranylgeranyl diphosphate synthase, type II: A5821_001578.
3. trans,trans-Farnesyl diphosphate + Isopentenyl diphosphate <=> Geranylgeranyl diphosphate. trans,trans-Farnesyl diphosphate + Isopentenyl diphosphate <=> Diphosphate + Geranylgeranyl diphosphate (R02061, EC 2.5.1.29). Catalysed by geranylgeranyl diphosphate synthase, type II: A5821_001578.

## Further reactions
  3-Phospho-D-glyceroyl phosphate <=> D-Glyceraldehyde 3-phosphate. D-Glyceraldehyde 3-phosphate + Orthophosphate + NAD+ <=> 3-Phospho-D-glyceroyl phosphate + NADH + H+ (R01061, EC 1.2.1.12). Catalysed by glyceraldehyde 3-phosphate dehydrogenase (phosphorylating): A5821_000605.
  Ascorbate <=> L-Ascorbate 6-phosphate. Protein N(pi)-phospho-L-histidine + Ascorbate <=> Protein histidine + L-Ascorbate 6-phosphate (R07671, EC 2.7.1.194). Catalysed by ascorbate PTS system EIIC component: A5821_000572, A5821_001392.
  D-Alanine <=> D-Alanyl-D-alanine. ATP + 2 D-Alanine <=> ADP + Orthophosphate + D-Alanyl-D-alanine (R01150, EC 6.3.2.4). Catalysed by D-alanine-D-alanine ligase: A5821_001786.
  D-Mannose <=> D-Mannose 6-phosphate. Protein N(pi)-phospho-L-histidine + D-Mannose <=> Protein histidine + D-Mannose 6-phosphate (R02630, EC 2.7.1.191). Catalysed by mannose PTS system EIIC component: A5821_001672, A5821_002439.
  UDP-N-acetylmuramoyl-L-alanyl-D-glutamyl-6-carboxy-L-lysyl-D-alanyl-D-alanine <=> Undecaprenyl-diphospho-N-acetylmuramoyl-L-alanyl-D-glutamyl-meso-2,6-diaminopimeloyl-D-alanyl-D-alanine. UDP-N-acetylmuramoyl-L-alanyl-D-glutamyl-6-carboxy-L-lysyl-D-alanyl-D-alanine + di-trans,poly-cis-Undecaprenyl phosphate <=> UMP + Undecaprenyl-diphospho-N-acetylmuramoyl-L-alanyl-D-glutamyl-meso-2,6-diaminopimeloyl-D-alanyl-D-alanine (R05630, EC 2.7.8.13). Catalysed by phospho-N-acetylmuramoyl-pentapeptide-transferase: A5821_001567.
  1,2-Diacyl-sn-glycerol <=> Phosphatidate. ATP + 1,2-Diacyl-sn-glycerol <=> ADP + Phosphatidate (R02240, EC 2.7.1.107). Catalysed by diacylglycerol kinase (ATP): A5821_003406.
  UDPMurNAc(oyl-L-Ala-D-gamma-Glu-L-Lys-D-Ala-D-Ala) <=> MurAc(oyl-L-Ala-D-gamma-Glu-L-Lys-D-Ala-D-Ala)-diphospho-undecaprenol. UDPMurNAc(oyl-L-Ala-D-gamma-Glu-L-Lys-D-Ala-D-Ala) + di-trans,poly-cis-Undecaprenyl phosphate <=> UMP + MurAc(oyl-L-Ala-D-gamma-Glu-L-Lys-D-Ala-D-Ala)-diphospho-undecaprenol (R05629, EC 2.7.8.13). Catalysed by phospho-N-acetylmuramoyl-pentapeptide-transferase: A5821_001567.

## Other genes on the map
  A5821_000864: V-type ATP synthase subunit D [K02120]
